One subsystem of AGORA2 Escherichia coli 1 2264, a genome-scale metabolic model of Escherichia coli 1 2264, version 2.01: 16 reactions and 18 genes.

1. ATP:2-deoxy-5-hydroxymethylcytidine-5-diphosphate phosphotransferase
   2-Deoxy-5-hydroxymethylcytidine-5-diphosphate + ATP ⇌ 2-Deoxy-5-hydroxymethylcytidine-5-triphosphate + ADP  (cytosol)
   Genes: WP_000963837.1

2. Cytosine Deaminase, EC 3.5.4.1
   cytosine + H2O + H+ → Ammonium + uracil  (cytosol)
   Genes: EC12264_RS21205 or WP_001299008.1
   Rhea 20608; KEGG R00974; MetaNetX MNXR96927

3. Pyrimidine-Nucleoside Phosphorylase (Uracil), EC 2.4.2.2, 2.4.2.3
   phosphate + Uridine ⇌ alpha-D-Ribose 1-phosphate + uracil  (cytosol)
   Genes: WP_000045180.1 or EC12264_RS09830
   Rhea 24391; KEGG R01876; MetaNetX MNXR103377

4. dCTP aminohydrolase (dUMP-forming)
   dCTP + 2 H2O → dUMP + Ammonium + Diphosphate  (cytosol)
   Genes: WP_000553560.1 or EC12264_RS19430
   MetaNetX MNXR93919

5. 5-Nucleotidase (dUMP), EC 3.1.3.5, 3.1.3.89
   dUMP + H2O → Deoxyuridine + phosphate  (cytosol)
   Genes: EC12264_RS21890 or EC12264_RS03600
   Rhea 29358; KEGG R02102; MetaNetX MNXR102028

6. Dihydropyrimidinase (5, 6-Dihydrouracil), EC 3.5.2.2
   5,6-dihydrouracil + H2O → N-carbamoyl-beta-alaninate + H+  (cytosol)
   Genes: EC12264_RS07705
   Rhea 16124; KEGG R02269; MetaNetX MNXR97432

7. Dihydropyrimidinase (Dihydrothymine), EC 3.5.2.2
   5,6-dihydrothymine + H2O → 3-Ureidoisobutyrate + H+  (cytosol)
   Genes: EC12264_RS07705
   MetaNetX MNXR97433

8. DUTP Diphosphatase, EC 3.6.1.-, 3.6.1.23, 3.6.1.9
   dUTP + H2O → dUMP + H+ + Diphosphate  (cytosol)
   Genes: (EC12264_RS17025 or WP_000976070.1) or (EC12264_RS14235 or WP_001305111.1 or WP_001307079.1)
   Rhea 10251; KEGG R02100; MetaNetX MNXR97822

9. 5-Methylcytosine aminohydrolase, EC 3.5.4.1
   5-Methylcytosine + H2O + H+ → Ammonium + Thymine  (cytosol)
   Genes: WP_001299008.1 or EC12264_RS21205
   MetaNetX MNXR83288

10. Thymidine Phosphorylase, EC 2.4.2.2, 2.4.2.4
   phosphate + Thymidine ⇌ 2-Deoxy-D-ribose 1-phosphate + Thymine  (cytosol)
   Genes: WP_000477808.1 or EC12264_RS00460
   KEGG R01570; MetaNetX MNXR104887

11. 5-Nucleotidase (UMP), EC 3.1.3.5
   H2O + UMP → phosphate + Uridine  (cytosol)
   Genes: EC12264_RS21890
   Rhea 29362; KEGG R00963; MetaNetX MNXR102032

12. 5-Nucleotidase (dCMP), EC 3.1.3.5, 3.1.3.89
   dCMP + H2O → Deoxycytidine + phosphate  (cytosol)
   Genes: EC12264_RS21890
   Rhea 29366; KEGG R01664; MetaNetX MNXR102033

13. Deoxycytidine Deaminase, EC 3.5.4.5
   Deoxycytidine + H2O + H+ → Deoxyuridine + Ammonium  (cytosol)
   Genes: (EC12264_RS19430 or WP_000553560.1) or EC12264_RS22105
   Rhea 13436; KEGG R02485; MetaNetX MNXR97207

14. 5-Nucleotidase (CMP), EC 3.1.3.5, 3.1.3.91
   CMP + H2O → Cytidine + phosphate  (cytosol)
   Genes: EC12264_RS21890
   Rhea 29370; KEGG R00511; MetaNetX MNXR102034

15. Cytidine Deaminase, EC 3.5.4.5
   Cytidine + H2O + H+ → Ammonium + Uridine  (cytosol)
   Genes: (WP_000553560.1 or EC12264_RS19430) or EC12264_RS22105
   Rhea 16072; KEGG R01878; MetaNetX MNXR97039

16. 5-Nucleotidase (dTMP), EC 3.1.3.35, 3.1.3.5, 3.1.3.89
   dTMP + H2O → phosphate + Thymidine  (cytosol)
   Genes: EC12264_RS21890
   Rhea 11083; KEGG R01569; MetaNetX MNXR102035

Genes: WP_000963837.1, EC12264_RS21205, WP_001299008.1, WP_000553560.1, EC12264_RS19430, EC12264_RS22105, EC12264_RS07705, EC12264_RS17025, WP_000976070.1, EC12264_RS14235, WP_001305111.1, WP_001307079.1, EC12264_RS21890, EC12264_RS03600, WP_000045180.1, EC12264_RS09830, WP_000477808.1, EC12264_RS00460

Subsystem: Pyrimidine catabolism